1391726.3 (emmamglass/PATHGENN): Exchange and demand reactions
Organism: Helicobacter pylori 26695-1
55 reactions.

Boundary reactions, extracellular, both ways: L-Histidine; Phosphate; Ca2+; D-Fructose; Mn2+; Deoxycytidine; Fe2+; Nicotinamide; L-Threonine; PAN; K+; L-Phenylalanine; Oxaloacetate; L-Tyrosine; L-Valine; Tetrathionate; Co2+; L-Cysteine; Mg; Riboflavin; L-Tryptophan; Nitrate; L-Leucine; L-Methionine; Isocitrate; Oxalate; Cl-; Adenosine; L-Alanine; BIOT; Pyridoxol; 2-Oxoglutarate; Citrulline; Thiamin; Guanosine; L-Asparagine; Na+; Citrate; L-Proline; Folate; N2; methymenaquinol 7; H+; H2O; Nitrite; L-Arginine; L-Aspartate; L-Glutamine; L-Glutamate; Glycine; L-Isoleucine; L-Lysine; L-Serine; D-Glucose.

Boundary reactions, cytosol, leaves the system: Biomass.